Abiotrophia defectiva ATCC 49176 (MrKort/sbml-glpk_converter): Histidine metabolism
Organism: Abiotrophia defectiva ATCC 49176
12 reactions and 10 genes.

1. ATP phosphoribosyltransferase, EC 2.4.2.17
   ATP + 5-Phospho-alpha-D-ribose 1-diphosphate → Diphosphate + 1-(5-Phosphoribosyl)-ATP  (cytosol)
   Genes: 592010.4.peg.934 and 592010.4.peg.935

2. phosphoribosyl-ATP pyrophosphatase, EC 3.6.1.31
   H2O + 1-(5-Phosphoribosyl)-ATP → H+ + Diphosphate + 1-(5-Phosphoribosyl)-AMP  (cytosol)
   Genes: 592010.4.peg.940 and 592010.4.peg.940

3. phosphoribosyl-AMP cyclohydrolase, EC 3.5.4.19
   H2O + 1-(5-Phosphoribosyl)-AMP → 1-(5-Phosphoribosyl)-5-[(5-phosphoribosylamino)methylideneamino]imidazole-4-carboxamide  (cytosol)
   Genes: 592010.4.peg.940 and 592010.4.peg.940

4. 1-(5-phosphoribosyl)-5-[(5-phosphoribosylamino)methylideneamino)imidazole-4-carboxamide isomerase, EC 5.3.1.16
   1-(5-Phosphoribosyl)-5-[(5-phosphoribosylamino)methylideneamino]imidazole-4-carboxamide ⇌ 5-[(5-phospho-1-deoxyribulos-1-ylamino)methylideneamino]-1-(5-phosphoribosyl)imidazole-4-carboxamide  (cytosol)
   Genes: 592010.4.peg.938

5. Imidazole-glycerol-3-phosphate synthase, EC 2.4.2.-
   L-glutamine + 5-[(5-phospho-1-deoxyribulos-1-ylamino)methylideneamino]-1-(5-phosphoribosyl)imidazole-4-carboxamide → H+ + L-glutamate(1-) + 5-Amino-1-(5-Phospho-D-ribosyl)imidazole-4-carboxamide + D-erythro-1-(Imidazol-4-yl)glycerol 3-phosphate  (cytosol)
   Genes: 592010.4.peg.937

6. imidazoleglycerol-phosphate dehydratase, EC 4.2.1.19
   D-erythro-1-(Imidazol-4-yl)glycerol 3-phosphate → H2O + 3-(Imidazol-4-yl)-2-oxopropyl phosphate  (cytosol)
   Genes: 592010.4.peg.933

7. Histidinol-phosphate aminotransferase (EC 2.6.1.9)
   2-Oxoglutarate + L-Histidinol phosphate ⇌ L-glutamate(1-) + 3-(Imidazol-4-yl)-2-oxopropyl phosphate  (cytosol)
   Genes: 592010.4.peg.932

8. histidinol-phosphatase, EC 3.1.3.15
   H2O + L-Histidinol phosphate → phosphate + L-Histidinol  (cytosol)
   Genes: 592010.4.peg.1589

9. histidinol dehydrogenase, EC 1.1.1.23
   H2O + 2 NAD+ + L-Histidinol → 3 H+ + 2 NADH + L-histidine  (cytosol)
   Genes: 592010.4.peg.936

10. L-histidinol:NAD+ oxidoreductase
   NAD+ + L-Histidinol ⇌ H+ + NADH + L-Histidinal  (cytosol)
   Genes: 592010.4.peg.936

11. L-histidinal:NAD+ oxidoreductase
   H2O + NAD+ + L-Histidinal → 2 H+ + NADH + L-histidine  (cytosol)
   Genes: 592010.4.peg.936

12. Imidazole acetaldeyde dehydrogenase, EC 1.2.1.3
   H2O + NAD+ + imidazole-4-acetaldehyde → 2 H+ + NADH + imidazol-4-ylacetate  (cytosol)
   Genes: 592010.4.peg.2503